Galactose metabolism - Bacillus mycoides ATCC 6462
KEGG pathway bmyo00052
Organism: Bacillus mycoides ATCC 6462 (Prokaryotes > Bacteria > Bacilli > Bacillus)
Projected from a reference pathway through KEGG orthologs, so not all of it need apply to this organism.
Class: Metabolism > Carbohydrate metabolism

## Reactions
UDP-alpha-D-galactose <=> UDP-glucose. UDP-glucose <=> UDP-alpha-D-galactose (R00291, EC 5.1.3.2). Catalysed by UDP-glucose 4-epimerase: BG05_24, galE (BG05_556), BG05_5628, galE (BG05_781).
D-Tagatose 6-phosphate <=> D-Tagatose 1,6-bisphosphate. D-Tagatose 6-phosphate + ATP <=> D-Tagatose 1,6-bisphosphate + ADP (R03236, EC 2.7.1.11). Catalysed by 6-phosphofructokinase 1: pfkA (BG05_1441).
D-Tagatose 6-phosphate <=> D-Tagatose 1,6-bisphosphate. CTP + D-Tagatose 6-phosphate <=> CDP + D-Tagatose 1,6-bisphosphate (R03237, EC 2.7.1.11). Catalysed by 6-phosphofructokinase 1: pfkA.
D-Tagatose 6-phosphate <=> D-Tagatose 1,6-bisphosphate. UTP + D-Tagatose 6-phosphate <=> UDP + D-Tagatose 1,6-bisphosphate (R03238, EC 2.7.1.11). Catalysed by 6-phosphofructokinase 1: pfkA.
D-Tagatose 6-phosphate <=> D-Tagatose 1,6-bisphosphate. ITP + D-Tagatose 6-phosphate <=> IDP + D-Tagatose 1,6-bisphosphate (R03239, EC 2.7.1.11). Catalysed by 6-phosphofructokinase 1: pfkA.
alpha-D-Glucose <=> alpha-D-Glucose 6-phosphate. ATP + alpha-D-Glucose <=> ADP + alpha-D-Glucose 6-phosphate (R01786, EC 2.7.1.2). Catalysed by glucokinase: glcK (BG05_1755).
Sucrose => D-Glucose + D-Fructose. Sucrose + H2O <=> D-Fructose + D-Glucose (R00801, EC 3.2.1.10, 3.2.1.20, 3.2.1.26). Catalysed by oligo-1,6-glucosidase: malL (BG05_2009); alpha-glucosidase: BG05_95; beta-fructofuranosidase: BG05_5146.
Raffinose => Melibiose. Raffinose + H2O <=> Melibiose + D-Fructose (R02410, EC 3.2.1.26). Catalysed by beta-fructofuranosidase: BG05_5146.
Stachyose => D-Gal alpha 1->6D-Gal alpha 1->6D-Glucose. Stachyose + H2O <=> D-Gal alpha 1->6D-Gal alpha 1->6D-Glucose + D-Fructose (R03635, EC 3.2.1.26). Catalysed by beta-fructofuranosidase: BG05_5146.
D-Glucose 1-phosphate <=> UDP-glucose. UTP + D-Glucose 1-phosphate <=> Diphosphate + UDP-glucose (R00289, EC 2.7.7.9). Catalysed by UTP--glucose-1-phosphate uridylyltransferase: galU (BG05_1100), galU (BG05_732), galU (BG05_767).
D-Glucose 1-phosphate <=> alpha-D-Glucose 6-phosphate (R00959, EC 5.4.2.2). Catalysed by phosphoglucomutase: pgcA (BG05_1099).
